# Cardiolipin Biosynthesis CL(8:0/i-18:0/i-21:0/25:0) (SMP0522402)

Organism: Mus musculus
Category: Metabolite Pathway / Metabolic

## Description
Cardiolipin (CL) is an important component of the inner mitochondrial membrane where it constitutes about 20% of the total lipid composition. It is essential for the optimal function of numerous enzymes that are involved in mitochondrial energy metabolism (Wikipedia). Cardiolipin biosynthesis occurs mainly in the mitochondria, but there also exists an alternative synthesis route for CDP-diacylglycerol that takes place in the endoplasmic reticulum. This second route may supplement this pathway. All membrane-localized enzymes are coloured dark green in the image. First, dihydroxyacetone phosphate (or glycerone phosphate) from glycolysis is used by the cytosolic enzyme glycerol-3-phosphate dehydrogenase [NAD(+)] to synthesize sn-glycerol 3-phosphate. Second, the mitochondrial outer membrane enzyme glycerol-3-phosphate acyltransferase esterifies an acyl-group to the sn-1 position of sn-glycerol 3-phosphate to form 1-acyl-sn-glycerol 3-phosphate (lysophosphatidic acid or LPA). Third, the enzyme 1-acyl-sn-glycerol-3-phosphate acyltransferase converts LPA into phosphatidic acid (PA or 1,2-diacyl-sn-glycerol 3-phosphate) by esterifying an acyl-group to the sn-2 position of the glycerol backbone. PA is then transferred to the inner mitochondrial membrane to continue cardiolipin synthesis. Fourth, magnesium-dependent phosphatidate cytidylyltransferase catalyzes the conversion of PA into CDP-diacylglycerol. Fifth, CDP-diacylglycerol--glycerol-3-phosphate 3-phosphatidyltransferase synthesizes phosphatidylglycerophosphate (PGP). Sixth, phosphatidylglycerophosphatase and protein-tyrosine phosphatase dephosphorylates PGP to form phosphatidylglycerol (PG). Last, cardiolipin synthase catalyzes the synthesis of cardiolipin by transferring a phosphatidyl group from a second CDP-diacylglycerol to PG. It requires a divalent metal cation cofactor.

## Reactions among these elements
1. Dihydroxyacetone phosphate + NADH => Glycerol 3-phosphate + NAD; catalyst: Glycerol-3-phosphate dehydrogenase [NAD(+)], cytoplasmic (Gpd1)
2. Octanoyl-CoA + Glycerol 3-phosphate => Coenzyme A + LysoPA(8:0/0:0); catalyst: Glycerol-3-phosphate acyltransferase (Gpam)
3. LysoPA(8:0/0:0) + Isooctadecanoyl-CoA => Coenzyme A + PA(8:0/i-18:0); catalyst: 1-Acyl-sn-glycerol-3-phosphate acyltransferase epsilon

## Proteins
Glycerol-3-phosphate dehydrogenase [NAD(+)], cytoplasmic (Gpd1, P13707); Glycerol-3-phosphate dehydrogenase [NAD(+)], cytoplasmic (Gpd1, Q5DTS5); 1-Acyl-sn-glycerol-3-phosphate acyltransferase epsilon (Agpat5, Q9D1E8); 1-acyl-sn-glycerol-3-phosphate acyltransferase epsilon (Agpat5, Q8CGN6); Phosphatidate cytidylyltransferase 2 (Cds2, Q99L43); Phosphatidate cytidylyltransferase 2 (Cds2, Q6NSU1); CDP-diacylglycerol--glycerol-3-phosphate 3-phosphatidyltransferase, mitochondrial (Pgs1, Q8BHF7); CDP-diacylglycerol--glycerol-3-phosphate 3-phosphatidyltransferase, mitochondrial (Pgs1, Q8R4R7); Phosphatidylglycerophosphatase and protein-tyrosine phosphatase 1 (Ptpmt1, Q66GT5); Phosphatidylglycerophosphatase and protein-tyrosine phosphatase 1 (Ptpmt1, Q9D622); Glycerol-3-phosphate acyltransferase; Cardiolipin synthase

## Genes in the diagram
Gpam, Crls1

## Metabolites
Coenzyme A; Cytidine monophosphate; Cytidine triphosphate; Dihydroxyacetone phosphate; Glycerol 3-phosphate; Hydrogen Ion; Isooctadecanoyl-CoA; LysoPA(8:0/0:0); NAD; NADH; Octanoyl-CoA; PA(8:0/i-18:0); PG(16:0/16:0); Phosphate; Pyrophosphate; Water

## References
PMID 3027100, PMID 3755721, PMID 3015943, PMID 1721057, PMID 16682971, PMID 16141072